cholesterol biosynthesis II (via 24,25-dihydrolanosterol) in an organism or community that the file does not name
Subsystem of metacyc_16_0_correct_with_REVERSE (sthiele/pyasp), a genome-scale metabolic model of an organism or community that the file does not name. It holds 17 reactions.
The model file names no subsystems; reactions are grouped by the subsystem or pathway that their identifiers have in BiGG, VMH, KEGG or MetaCyc, so a group may be only a fragment of its pathway.

- H+: H + lanosterol: C30H50O + NADPH: C21H26N7O17P3 => 24,25-dihydrolanosterol: C30H52O + NADP+: C21H25N7O17P3 in the CCO-CYTOSOL. lanosterol delta24-reductase, no gene assigned.
- H+: H + 24,25-dihydrolanosterol: C30H52O + oxygen: O2 + NADPH: C21H26N7O17P3 => 4,4-dimethyl-14alpha-hydroxymethyl-5alpha-cholesta-8-en-3beta-ol: C30H52O2 + H2O: H2O + NADP+: C21H25N7O17P3 in the CCO-CYTOSOL. RXN66-11, no gene assigned.
- H+: H + 4,4-dimethyl-14alpha-hydroxymethyl-5alpha-cholesta-8-en-3beta-ol: C30H52O2 + oxygen: O2 + NADPH: C21H26N7O17P3 => 4,4-dimethyl-14alpha-formyl-5alpha-cholesta-8-en-3beta-ol: C30H50O2 + 2 H2O: H2O + NADP+: C21H25N7O17P3 in the CCO-CYTOSOL. RXN66-12, no gene assigned.
- 4,4-dimethyl-14alpha-formyl-5alpha-cholesta-8-en-3beta-ol: C30H50O2 + oxygen: O2 + NADPH: C21H26N7O17P3 => 4,4-dimethyl-5-alpha-cholesta-8,14-dien-3-beta-ol: C29H48O + formate: CHO2 + H2O: H2O + NADP+: C21H25N7O17P3 in the CCO-CYTOSOL. RXN66-13, no gene assigned.
- H+: H + 4,4-dimethyl-5-alpha-cholesta-8,14-dien-3-beta-ol: C29H48O + NADPH: C21H26N7O17P3 => 4,4-dimethyl-5alpha-cholesta-8-en-3-beta-ol: C29H50O + NADP+: C21H25N7O17P3 in the CCO-CYTOSOL. RXN66-14, no gene assigned.
- 4,4-dimethyl-5alpha-cholesta-8-en-3-beta-ol: C29H50O + oxygen: O2 + NAD(P)H: + H+: H => 4alpha-hydroxymethyl-4beta-methyl-5alpha-cholesta-8-en-3beta-ol: C29H50O2 + H2O: H2O + NAD(P)+: in the CCO-CYTOSOL. RXN66-15, no gene assigned.
- 4alpha-hydroxymethyl-4beta-methyl-5alpha-cholesta-8-en-3beta-ol: C29H50O2 + oxygen: O2 + NAD(P)H: + H+: H => 4alpha-formyl-4beta-methyl-5alpha-cholesta-8-en-3beta-ol: C29H48O2 + 2 H2O: H2O + NAD(P)+: in the CCO-CYTOSOL. RXN66-16, no gene assigned.
- 4alpha-formyl-4beta-methyl-5alpha-cholesta-8-en-3beta-ol: C29H48O2 + oxygen: O2 + NAD(P)H: => 4alpha-carboxy-4beta-methyl-5alpha-cholesta-8-en-3beta-ol: C29H47O3 + H2O: H2O + NAD(P)+: in the CCO-CYTOSOL. RXN66-17, no gene assigned.
- 4alpha-carboxy-4beta-methyl-5alpha-cholesta-8-en-3beta-ol: C29H47O3 + NAD(P)+: => 4alpha-methyl-5alpha-cholesta-8-en-3-one: C28H46O + NAD(P)H: + CO2: CO2 in the CCO-CYTOSOL. RXN66-18, no gene assigned.
- H+: H + 4alpha-methyl-5alpha-cholesta-8-en-3-one: C28H46O + NADPH: C21H26N7O17P3 => 4alpha-methyl-cholesta-8-enol: C28H48O + NADP+: C21H25N7O17P3 in the CCO-CYTOSOL. RXN66-19, no gene assigned.
- 4alpha-methyl-cholesta-8-enol: C28H48O + oxygen: O2 + NAD(P)H: + H+: H => 4alpha-hydroxymethyl-5alpha-cholesta-8-en-3beta-ol: C28H48O2 + H2O: H2O + NAD(P)+: in the CCO-CYTOSOL. RXN66-20, no gene assigned.
- 4alpha-hydroxymethyl-5alpha-cholesta-8-en-3beta-ol: C28H48O2 + oxygen: O2 + NAD(P)H: + H+: H => 4alpha-formyl-5alpha-cholesta-8-en-3beta-ol: C28H46O2 + 2 H2O: H2O + NAD(P)+: in the CCO-CYTOSOL. RXN66-21, no gene assigned.
- 4alpha-formyl-5alpha-cholesta-8-en-3beta-ol: C28H46O2 + oxygen: O2 + NAD(P)H: => 4alpha-carboxy-5alpha-cholesta-8-en-3beta-ol: C28H45O3 + H2O: H2O + NAD(P)+: in the CCO-CYTOSOL. RXN66-22, no gene assigned.
- 4alpha-carboxy-5alpha-cholesta-8-en-3beta-ol: C28H45O3 + NAD(P)+: => 5alpha-cholesta-8-en-3-one: C27H44O + CO2: CO2 + NAD(P)H: in the CCO-CYTOSOL. RXN66-23, no gene assigned.
- H+: H + 5alpha-cholesta-8-en-3-one: C27H44O + NADPH: C21H26N7O17P3 => zymostenol: C27H46O + NADP+: C21H25N7O17P3 in the CCO-CYTOSOL. RXN66-24, no gene assigned.
- zymostenol: C27H46O => lathosterol: C27H46O in the CCO-CYTOSOL. 5alpha-Cholest-7-en-3beta-ol delta7-delta8-isomerase, no gene assigned.
- 7-dehydro-cholesterol: C27H44O + NADPH: C21H26N7O17P3 + H+: H => cholesterol: C27H46O + NADP+: C21H25N7O17P3 in the CCO-CYTOSOL. Cholesterol:NADP+ delta7-oxidoreductase, no gene assigned.